Glycerophospholipid metabolism in Gardnerella vaginalis
Subsystem of 2702.506 (emmamglass/bacterialvaginosis_interactions), a genome-scale metabolic model of Gardnerella vaginalis. It holds 7 reactions and 6 genes.
The model file names no subsystems; reactions are grouped by the subsystem or pathway that their identifiers have in BiGG, VMH, KEGG or MetaCyc, so a group may be only a fragment of its pathway.
The model names genes by KEGG entries, such as gvh:HMPREF9231_1244. These are probably homologs, not this organism's own genes.

- NAD + Glycerol-3-phosphate ⇌ NADH + H+ + Glycerone-phosphate in the cytosol. 1.1.1.8-RXN (EC 1.1.1.94), encoded by gvh:HMPREF9231_1244.
- NADP + Glycerol-3-phosphate ⇌ NADPH + H+ + Glycerone-phosphate in the cytosol. Glycerol-3-Phosphate Dehydrogenase (Nad(P)+)-(Nadp) (EC 1.1.1.94), encoded by gvh:HMPREF9231_1244.
- CTP + 1,2-diacyl-sn-glycerol 3-phosphate ⇌ PPi + CDP-diacylglycerol in the cytosol. CTP:phosphatidate cytidyltransferase (EC 2.7.7.41), encoded by gvg:HMPREF0421_20811.
- CDP-diacylglycerol + Phosphatidylglycerol ⇌ Cardiolipin + CMP + H+ in the cytosol. Cdp-Diacylglycerol:Phosphatidylglycerol 3-Phosphatidyltransferase (EC 2.7.8.-), encoded by gvg:HMPREF0421_20814.
- Glycerol-3-phosphate + CDP-diacylglycerol ⇌ Phosphatidylglycerophosphate + CMP + H+ in the cytosol. CDPdiacylglycerol:sn-glycerol-3-phosphate 3-phosphatidyltransferase (EC 2.7.8.5), encoded by gvg:HMPREF0421_20860 or gvg:HMPREF0421_20870.
- ps_BS + H+ ⇌ Phosphatidylethanolamine + CO2 in the cytosol. Phsophatidyl-L-serine carboxy-lyase (EC 4.1.1.65), encoded by tts:Ththe16_1193.
- CTP + Glycerol-3-phosphate ⇌ PPi + CDPglycerol in the cytosol. CTP:sn-glycerol-3-phosphate cytidylyltransferase (EC 2.7.7.39), no gene assigned.

Genes: gvg:HMPREF0421_20814, gvg:HMPREF0421_20860, gvg:HMPREF0421_20870, gvh:HMPREF9231_1244, gvg:HMPREF0421_20811, tts:Ththe16_1193